dTMP de novo biosynthesis (mitochondrial) in an organism or community that the file does not name
Subsystem of filtered-Reactions.tbl (DriesClose/Validation-PaRMMoSaHN), a genome-scale metabolic model of an organism or community that the file does not name. It holds 4 reactions and 3 genes.

- 5-10-Methylenetetrahydrofolate + dUMP -> dTMP + Dihydrofolate in the cytosol. 5,10-Methylenetetrahydrofolate:dUMP C-methyltransferase (EC 2.1.1.45), encoded by OCPOBL_25655. KEGG R02101; MetaNetX MNXR104889.
- 5-10-Methylenetetrahydrofolate + dUMP + FMNH2 <-> H+ + FMN + Tetrahydrofolate + dTMP in the cytosol. TMDSf (EC 2.1.1.45), encoded by OCPOBL_25655.
- H2O + Glycine + 5-10-Methylenetetrahydrofolate <-> L-Serine + Tetrahydrofolate in the cytosol. 5,10-Methylenetetrahydrofolate:glycine hydroxymethyltransferase (EC 2.1.2.1), encoded by OCPOBL_23760 or OCPOBL_26930. KEGG R00945; MetaNetX MNXR100142.
- L-Serine + H4MPT -> H2O + Glycine + 5,10-Methylenetetrahydromethanopterin in the cytosol. 5,10-methylenetetrahydromethanopterin:glycine hydroxymethyltransferase (EC 2.1.2.1), encoded by OCPOBL_23760 or OCPOBL_26930. Closed in the default model.

Genes: OCPOBL_23760, OCPOBL_26930, OCPOBL_25655